AGORA2 Blautia gnavus ERR1022310: Fatty acid synthesis
Organism: Blautia gnavus ERR1022310
92 reactions and 9 genes.

1. 10-methyl-undecanoyl-ACPmalonyl-[acyl-carrier-protein] C-acyltransferase (decarboxylating), EC 2.3.1.41
   10-methyl-undecanoyl-ACP + H+ + Malonyl-[acyl-carrier protein] -> 12-methyl-3-oxo-tridecanoyl-ACP + acyl carrier protein + CO2  (cytosol)
   Genes: ERR1022310.contigs.RAST.CDS.730 and ERR1022310.contigs.RAST.CDS.725

2. 12-methyl-3-oxo-tridecanoyl-ACPNADP+ oxidoreductase, EC 1.1.1.100
   12-methyl-3-oxo-tridecanoyl-ACP + H+ + NADPH <-> 12-methyl-3-hydroxy-tridecanoyl-ACP + NADP+  (cytosol)
   Genes: ERR1022310.contigs.RAST.CDS.1315 or ERR1022310.contigs.RAST.CDS.1727 or ERR1022310.contigs.RAST.CDS.2013 or ERR1022310.contigs.RAST.CDS.729 or ERR1022310.contigs.RAST.CDS.487 or ERR1022310.contigs.RAST.CDS.893 or ERR1022310.contigs.RAST.CDS.1012

3. 12-methyl-tridecanoyl-ACPmalonyl-[acyl-carrier-protein] C-acyltransferase (decarboxylating), EC 2.3.1.41
   12-methyl-tridecanoyl-ACP + H+ + Malonyl-[acyl-carrier protein] -> 14-methyl-3-oxo-pentadecanoyl-ACP + acyl carrier protein + CO2  (cytosol)
   Genes: ERR1022310.contigs.RAST.CDS.730 and ERR1022310.contigs.RAST.CDS.725

4. 14-methyl-3-oxo-pentadecanoyl-ACPNADP+ oxidoreductase, EC 1.1.1.100
   14-methyl-3-oxo-pentadecanoyl-ACP + H+ + NADPH <-> 14-methyl-3-hydroxy-pentadecanoyl-ACP + NADP+  (cytosol)
   Genes: ERR1022310.contigs.RAST.CDS.1315 or ERR1022310.contigs.RAST.CDS.2013 or ERR1022310.contigs.RAST.CDS.1727 or ERR1022310.contigs.RAST.CDS.729 or ERR1022310.contigs.RAST.CDS.487 or ERR1022310.contigs.RAST.CDS.893 or ERR1022310.contigs.RAST.CDS.1012

5. 2-methylpropionyl-ACPmalonyl-[acyl-carrier-protein] C-acyltransferase (decarboxylating), EC 2.3.1.41
   2-methylpropionyl-ACP,isobutyryl-ACP + H+ + Malonyl-[acyl-carrier protein] -> 4-methyl-3-oxo-pentanoyl-ACP + acyl carrier protein + CO2  (cytosol)
   Genes: ERR1022310.contigs.RAST.CDS.730 and ERR1022310.contigs.RAST.CDS.725

6. 4-methyl-3-oxo-pentanoyl-ACPNADP+ oxidoreductase, EC 1.1.1.100
   4-methyl-3-oxo-pentanoyl-ACP + H+ + NADPH <-> 4-methyl-3-hydroxy-pentanoyl-ACP + NADP+  (cytosol)
   Genes: ERR1022310.contigs.RAST.CDS.729 or ERR1022310.contigs.RAST.CDS.1315 or ERR1022310.contigs.RAST.CDS.2013 or ERR1022310.contigs.RAST.CDS.1727 or ERR1022310.contigs.RAST.CDS.487 or ERR1022310.contigs.RAST.CDS.1012 or ERR1022310.contigs.RAST.CDS.893

7. 3-methylbutanoyl-ACPmalonyl-[acyl-carrier-protein] C-acyltransferase (decarboxylating), EC 2.3.1.41
   3-methylbutanoyl-ACP,isovaleryl-ACP + H+ + Malonyl-[acyl-carrier protein] -> 5-methyl-3-oxo-hexanoyl-ACP + acyl carrier protein + CO2  (cytosol)
   Genes: ERR1022310.contigs.RAST.CDS.730 and ERR1022310.contigs.RAST.CDS.725

8. 5-methyl-3-oxo-hexanoyl-ACPNADP+ oxidoreductase, EC 1.1.1.100
   5-methyl-3-oxo-hexanoyl-ACP + H+ + NADPH <-> 5-methyl-3-hydroxy-hexanoyl-ACP + NADP+  (cytosol)
   Genes: ERR1022310.contigs.RAST.CDS.729 or ERR1022310.contigs.RAST.CDS.1315 or ERR1022310.contigs.RAST.CDS.2013 or ERR1022310.contigs.RAST.CDS.1727 or ERR1022310.contigs.RAST.CDS.487 or ERR1022310.contigs.RAST.CDS.1012 or ERR1022310.contigs.RAST.CDS.893

9. 5-methyl-3-hydroxy-hexanoyl-ACP hydro-lyase, EC 4.2.1.59
   5-methyl-3-hydroxy-hexanoyl-ACP -> 5-methyl-trans-hex-2-enoyl-ACP + H2O  (cytosol)

10. 5mthex2eACP[c][e]:nad[c]P+ oxidoreductase (A-specific), EC 1.3.1.10
   5-methyl-trans-hex-2-enoyl-ACP + H+ + NADPH -> 5-methyl-hexanoyl-ACP + NADP+  (cytosol)

11. 5-methyl-hexanoyl-ACPmalonyl-[acyl-carrier-protein] C-acyltransferase (decarboxylating), EC 2.3.1.41
   5-methyl-hexanoyl-ACP + H+ + Malonyl-[acyl-carrier protein] -> 7-methyl-3-oxo-octanoyl-ACP + acyl carrier protein + CO2  (cytosol)
   Genes: ERR1022310.contigs.RAST.CDS.730 and ERR1022310.contigs.RAST.CDS.725

12. 7-methyl-3-oxo-octanoyl-ACPNADP+ oxidoreductase, EC 1.1.1.100
   7-methyl-3-oxo-octanoyl-ACP + H+ + NADPH <-> 7-methyl-3-hydroxy-octanoyl-ACP + NADP+  (cytosol)
   Genes: ERR1022310.contigs.RAST.CDS.1315 or ERR1022310.contigs.RAST.CDS.2013 or ERR1022310.contigs.RAST.CDS.1727 or ERR1022310.contigs.RAST.CDS.729 or ERR1022310.contigs.RAST.CDS.487 or ERR1022310.contigs.RAST.CDS.1012 or ERR1022310.contigs.RAST.CDS.893

13. 7-methyl-3-hydroxy-octanoyl-ACP hydro-lyase, EC 4.2.1.59
   7-methyl-3-hydroxy-octanoyl-ACP -> 7-methyl-trans-oct-2-enoyl-ACP + H2O  (cytosol)

14. 7mtoct2eACP[c][e]:nad[c]P+ oxidoreductase (A-specific), EC 1.3.1.10
   7-methyl-trans-oct-2-enoyl-ACP + H+ + NADPH -> 7-methyl-octanoyl-ACP + NADP+  (cytosol)

15. 7-methyl-octanoyl-ACPmalonyl-[acyl-carrier-protein] C-acyltransferase (decarboxylating), EC 2.3.1.41
   7-methyl-octanoyl-ACP + H+ + Malonyl-[acyl-carrier protein] -> 9-methyl-3-oxo-decanoyl-ACP + acyl carrier protein + CO2  (cytosol)
   Genes: ERR1022310.contigs.RAST.CDS.725 and ERR1022310.contigs.RAST.CDS.730

16. 9-methyl-3-oxo-decanoyl-ACPNADP+ oxidoreductase, EC 1.1.1.100
   9-methyl-3-oxo-decanoyl-ACP + H+ + NADPH <-> 9-methyl-3-hydroxy-decanoyl-ACP + NADP+  (cytosol)
   Genes: ERR1022310.contigs.RAST.CDS.729 or ERR1022310.contigs.RAST.CDS.2013 or ERR1022310.contigs.RAST.CDS.1727 or ERR1022310.contigs.RAST.CDS.1315 or ERR1022310.contigs.RAST.CDS.1012 or ERR1022310.contigs.RAST.CDS.893 or ERR1022310.contigs.RAST.CDS.487

17. 9-methyl-3-hydroxy-decanoyl-ACP hydro-lyase, EC 4.2.1.59
   9-methyl-3-hydroxy-decanoyl-ACP -> 9-methyl-trans-dec-2-enoyl-ACP + H2O  (cytosol)

18. 9-methyl-trans-dec-2-enoyl-ACPNAD+ oxidoreductase (A-specific), EC 1.3.1.9
   9-methyl-trans-dec-2-enoyl-ACP + H+ + NADH -> 9-methyl-decanoyl-ACP + NAD+  (cytosol)

19. 9-methyl-decanoyl-ACPmalonyl-[acyl-carrier-protein] C-acyltransferase (decarboxylating), EC 2.3.1.41
   9-methyl-decanoyl-ACP + H+ + Malonyl-[acyl-carrier protein] -> 11-methyl-3-oxo-dodecanoyl-ACP + acyl carrier protein + CO2  (cytosol)
   Genes: ERR1022310.contigs.RAST.CDS.730 and ERR1022310.contigs.RAST.CDS.725

20. 11-methyl-3-oxo-dodecanoyl-ACPNADP+ oxidoreductase, EC 1.1.1.100
   11-methyl-3-oxo-dodecanoyl-ACP + H+ + NADPH <-> 11-methyl-3-hydroxy-dodecanoyl-ACP + NADP+  (cytosol)
   Genes: ERR1022310.contigs.RAST.CDS.729 or ERR1022310.contigs.RAST.CDS.2013 or ERR1022310.contigs.RAST.CDS.1727 or ERR1022310.contigs.RAST.CDS.1315 or ERR1022310.contigs.RAST.CDS.1012 or ERR1022310.contigs.RAST.CDS.893 or ERR1022310.contigs.RAST.CDS.487

21. 11-methyl-3-hydroxy-dodecanoyl-ACP hydro-lyase, EC 4.2.1.59
   11-methyl-3-hydroxy-dodecanoyl-ACP -> 11-methyl-trans-dodec-2-enoyl-ACP + H2O  (cytosol)

22. 11-methyl-trans-dodec-2-enoyl-ACPNAD+ oxidoreductase (A-specific), EC 1.3.1.9
   11-methyl-trans-dodec-2-enoyl-ACP + H+ + NADH -> 11-methyl-dodecanoyl-ACP + NAD+  (cytosol)

23. 11-methyl-dodecanoyl-ACPmalonyl-[acyl-carrier-protein] C-acyltransferase (decarboxylating), EC 2.3.1.41
   11-methyl-dodecanoyl-ACP + H+ + Malonyl-[acyl-carrier protein] -> 13-methyl-3-oxo-tetra-decanoyl-ACP + acyl carrier protein + CO2  (cytosol)
   Genes: ERR1022310.contigs.RAST.CDS.725 and ERR1022310.contigs.RAST.CDS.730

24. 13-methyl-3-oxo-tetra-decanoyl-ACPNADP+ oxidoreductase, EC 1.1.1.100
   13-methyl-3-oxo-tetra-decanoyl-ACP + H+ + NADPH <-> 13-methyl-3-hydroxy-tetra-decanoyl-ACP + NADP+  (cytosol)
   Genes: ERR1022310.contigs.RAST.CDS.487 or ERR1022310.contigs.RAST.CDS.893 or ERR1022310.contigs.RAST.CDS.1012 or ERR1022310.contigs.RAST.CDS.729 or ERR1022310.contigs.RAST.CDS.1315 or ERR1022310.contigs.RAST.CDS.2013 or ERR1022310.contigs.RAST.CDS.1727

25. 13-methyl-3-hydroxy-tetra-decanoyl-ACP hydro-lyase, EC 4.2.1.59
   13-methyl-3-hydroxy-tetra-decanoyl-ACP -> 13-methyl-trans-tetra-dec-2-enoyl-ACP + H2O  (cytosol)

26. 13-methyl-trans-tetra-dec-2-enoyl-ACPNAD+ oxidoreductase (A-specific), EC 1.3.1.9
   13-methyl-trans-tetra-dec-2-enoyl-ACP + H+ + NADH -> 13-methyl-tetra-decanoyl-ACP + NAD+  (cytosol)

27. 13-methyl-tetra-decanoyl-ACPmalonyl-[acyl-carrier-protein] C-acyltransferase (decarboxylating), EC 2.3.1.41
   13-methyl-tetra-decanoyl-ACP + H+ + Malonyl-[acyl-carrier protein] -> 15-methyl-3-oxo-hexa-decanoyl-ACP + acyl carrier protein + CO2  (cytosol)
   Genes: ERR1022310.contigs.RAST.CDS.730 and ERR1022310.contigs.RAST.CDS.725

28. 15-methyl-3-oxo-hexa-decanoyl-ACPNADP+ oxidoreductase, EC 1.1.1.100
   15-methyl-3-oxo-hexa-decanoyl-ACP + H+ + NADPH <-> 15-methyl-3-hydroxy-hexa-decanoyl-ACP + NADP+  (cytosol)
   Genes: ERR1022310.contigs.RAST.CDS.487 or ERR1022310.contigs.RAST.CDS.893 or ERR1022310.contigs.RAST.CDS.1012 or ERR1022310.contigs.RAST.CDS.729 or ERR1022310.contigs.RAST.CDS.1315 or ERR1022310.contigs.RAST.CDS.1727 or ERR1022310.contigs.RAST.CDS.2013

29. 15-methyl-3-hydroxy-hexa-decanoyl-ACP hydro-lyase, EC 4.2.1.59
   15-methyl-3-hydroxy-hexa-decanoyl-ACP -> 15-methyl-trans-hexa-dec-2-enoyl-ACP + H2O  (cytosol)

30. 15mtpalm2eACP[c][e]:nad[c]P+ oxidoreductase (A-specific), EC 1.3.1.10
   15-methyl-trans-hexa-dec-2-enoyl-ACP + H+ + NADPH -> 15-methyl-hexa-decanoyl-ACP + NADP+  (cytosol)

31. 4-methyl-3-oxo-hexanoyl-ACPmalonyl-[acyl-carrier-protein] C-acyltransferase (decarboxylating), EC 2.3.1.41
   2-methylbutanoyl-ACP,2-methylbutyryl-ACP + H+ + Malonyl-[acyl-carrier protein] -> 4-methyl-3-oxo-hexanoyl-ACP + acyl carrier protein + CO2  (cytosol)
   Genes: ERR1022310.contigs.RAST.CDS.725 and ERR1022310.contigs.RAST.CDS.730

32. 4-methyl-3-oxo-hexanoyl-ACPNADP+ oxidoreductase, EC 1.1.1.100
   4-methyl-3-oxo-hexanoyl-ACP + H+ + NADPH <-> 4-methyl-3-hydroxy-hexanoyl-ACP + NADP+  (cytosol)
   Genes: ERR1022310.contigs.RAST.CDS.487 or ERR1022310.contigs.RAST.CDS.893 or ERR1022310.contigs.RAST.CDS.1012 or ERR1022310.contigs.RAST.CDS.729 or ERR1022310.contigs.RAST.CDS.1315 or ERR1022310.contigs.RAST.CDS.2013 or ERR1022310.contigs.RAST.CDS.1727

33. 4-methyl-3-hydroxy-hexanoyl-ACP hydro-lyase, EC 4.2.1.59
   4-methyl-3-hydroxy-hexanoyl-ACP -> 4-methyl-trans-hex-2-enoyl-ACP + H2O  (cytosol)

34. 4mthex2eACP[c][e]:nad[c]P+ oxidoreductase (A-specific), EC 1.3.1.10
   4-methyl-trans-hex-2-enoyl-ACP + H+ + NADPH -> 4-methyl-hexanoyl-ACP + NADP+  (cytosol)

35. 4-methyl-hexanoyl-ACPmalonyl-[acyl-carrier-protein] C-acyltransferase (decarboxylating), EC 2.3.1.41
   4-methyl-hexanoyl-ACP + H+ + Malonyl-[acyl-carrier protein] -> 6-methyl-3-oxo-octanoyl-ACP + acyl carrier protein + CO2  (cytosol)
   Genes: ERR1022310.contigs.RAST.CDS.730 and ERR1022310.contigs.RAST.CDS.725

36. 6-methyl-3-oxo-octanoyl-ACPNADP+ oxidoreductase, EC 1.1.1.100
   6-methyl-3-oxo-octanoyl-ACP + H+ + NADPH <-> 6-methyl-3-hydroxy-octanoyl-ACP + NADP+  (cytosol)
   Genes: ERR1022310.contigs.RAST.CDS.729 or ERR1022310.contigs.RAST.CDS.1727 or ERR1022310.contigs.RAST.CDS.2013 or ERR1022310.contigs.RAST.CDS.1315 or ERR1022310.contigs.RAST.CDS.1012 or ERR1022310.contigs.RAST.CDS.893 or ERR1022310.contigs.RAST.CDS.487

37. 6-methyl-3-hydroxy-octanoyl-ACP hydro-lyase, EC 4.2.1.59
   6-methyl-3-hydroxy-octanoyl-ACP -> 6-methyl-trans-oct-2-enoyl-ACP + H2O  (cytosol)

38. 6-methyl-trans-oct-2-enoyl-ACPNAD+ oxidoreductase (A-specific), EC 1.3.1.9
   6-methyl-trans-oct-2-enoyl-ACP + H+ + NADH -> 6-methyl-octanoyl-ACP + NAD+  (cytosol)

39. 6-methyl-octanoyl-ACPmalonyl-[acyl-carrier-protein] C-acyltransferase (decarboxylating), EC 2.3.1.41
   6-methyl-octanoyl-ACP + H+ + Malonyl-[acyl-carrier protein] -> 8-methyl-3-oxo-decanoyl-ACP + acyl carrier protein + CO2  (cytosol)
   Genes: ERR1022310.contigs.RAST.CDS.725 and ERR1022310.contigs.RAST.CDS.730

40. 8-methyl-3-oxo-decanoyl-ACPNADP+ oxidoreductase, EC 1.1.1.100
   8-methyl-3-oxo-decanoyl-ACP + H+ + NADPH <-> 8-methyl-3-hydroxy-decanoyl-ACP + NADP+  (cytosol)
   Genes: ERR1022310.contigs.RAST.CDS.729 or ERR1022310.contigs.RAST.CDS.1315 or ERR1022310.contigs.RAST.CDS.1727 or ERR1022310.contigs.RAST.CDS.2013 or ERR1022310.contigs.RAST.CDS.487 or ERR1022310.contigs.RAST.CDS.893 or ERR1022310.contigs.RAST.CDS.1012

41. 8-methyl-3-hydroxy-decanoyl-ACP hydro-lyase, EC 4.2.1.59
   8-methyl-3-hydroxy-decanoyl-ACP -> 8-methyl-trans-dec-2-enoyl-ACP + H2O  (cytosol)

42. 8-methyl-trans-dec-2-enoyl-ACPNAD+ oxidoreductase (A-specific), EC 1.3.1.9
   8-methyl-trans-dec-2-enoyl-ACP + H+ + NADH -> 8-methyl-decanoyl-ACP + NAD+  (cytosol)

43. 8-methyl-decanoyl-ACPmalonyl-[acyl-carrier-protein] C-acyltransferase (decarboxylating), EC 2.3.1.41
   8-methyl-decanoyl-ACP + H+ + Malonyl-[acyl-carrier protein] -> 10-methyl-3-oxo-dodecanoyl-ACP + acyl carrier protein + CO2  (cytosol)
   Genes: ERR1022310.contigs.RAST.CDS.730 and ERR1022310.contigs.RAST.CDS.725

44. 10-methyl-3-oxo-dodecanoyl-ACPNADP+ oxidoreductase, EC 1.1.1.100
   10-methyl-3-oxo-dodecanoyl-ACP + H+ + NADPH <-> 10-methyl-3-hydroxy-dodecanoyl-ACP + NADP+  (cytosol)
   Genes: ERR1022310.contigs.RAST.CDS.729 or ERR1022310.contigs.RAST.CDS.2013 or ERR1022310.contigs.RAST.CDS.1727 or ERR1022310.contigs.RAST.CDS.1315 or ERR1022310.contigs.RAST.CDS.893 or ERR1022310.contigs.RAST.CDS.1012 or ERR1022310.contigs.RAST.CDS.487

45. 10-methyl-3-hydroxy-dodecanoyl-ACP hydro-lyase, EC 4.2.1.59
   10-methyl-3-hydroxy-dodecanoyl-ACP -> 10-methyl-trans-dodec-2-enoyl-ACP + H2O  (cytosol)

46. 10mtddec2eACP[c][e]:nad[c]P+ oxidoreductase (A-specific), EC 1.3.1.10
   10-methyl-trans-dodec-2-enoyl-ACP + H+ + NADPH -> 10-methyl-dodecanoyl-ACP + NADP+  (cytosol)

47. 10-methyl-dodecanoyl-ACPmalonyl-[acyl-carrier-protein] C-acyltransferase (decarboxylating), EC 2.3.1.41
   10-methyl-dodecanoyl-ACP + H+ + Malonyl-[acyl-carrier protein] -> 12-methyl-3-oxo-tetra-decanoyl-ACP + acyl carrier protein + CO2  (cytosol)
   Genes: ERR1022310.contigs.RAST.CDS.730 and ERR1022310.contigs.RAST.CDS.725

48. 12-methyl-3-oxo-tetra-decanoyl-ACPNADP+ oxidoreductase, EC 1.1.1.100
   12-methyl-3-oxo-tetra-decanoyl-ACP + H+ + NADPH <-> 12-methyl-3-hydroxy-tetra-decanoyl-ACP + NADP+  (cytosol)
   Genes: ERR1022310.contigs.RAST.CDS.1012 or ERR1022310.contigs.RAST.CDS.893 or ERR1022310.contigs.RAST.CDS.487 or ERR1022310.contigs.RAST.CDS.1727 or ERR1022310.contigs.RAST.CDS.2013 or ERR1022310.contigs.RAST.CDS.1315 or ERR1022310.contigs.RAST.CDS.729

49. 12-methyl-3-hydroxy-tetra-decanoyl-ACP hydro-lyase, EC 4.2.1.59
   12-methyl-3-hydroxy-tetra-decanoyl-ACP -> 12-methyl-trans-tetra-dec-2-enoyl-ACP + H2O  (cytosol)

50. 12-methyl-trans-tetra-dec-2-enoyl-ACPNAD+ oxidoreductase (A-specific), EC 1.3.1.9
   12-methyl-trans-tetra-dec-2-enoyl-ACP + H+ + NADH -> 12-methyl-tetra-decanoyl-ACP + NAD+  (cytosol)

51. 12-methyl-tetra-decanoyl-ACPmalonyl-[acyl-carrier-protein] C-acyltransferase (decarboxylating), EC 2.3.1.41
   12-methyl-tetra-decanoyl-ACP + H+ + Malonyl-[acyl-carrier protein] -> 14-methyl-3-oxo-hexa-decanoyl-ACP + acyl carrier protein + CO2  (cytosol)
   Genes: ERR1022310.contigs.RAST.CDS.725 and ERR1022310.contigs.RAST.CDS.730

52. 14-methyl-3-oxo-hexa-decanoyl-ACPNADP+ oxidoreductase, EC 1.1.1.100
   14-methyl-3-oxo-hexa-decanoyl-ACP + H+ + NADPH <-> 14-methyl-3-hydroxy-hexa-decanoyl-ACP + NADP+  (cytosol)
   Genes: ERR1022310.contigs.RAST.CDS.893 or ERR1022310.contigs.RAST.CDS.1012 or ERR1022310.contigs.RAST.CDS.487 or ERR1022310.contigs.RAST.CDS.2013 or ERR1022310.contigs.RAST.CDS.1727 or ERR1022310.contigs.RAST.CDS.1315 or ERR1022310.contigs.RAST.CDS.729

53. 14-methyl-3-hydroxy-hexa-decanoyl-ACP hydro-lyase, EC 4.2.1.59
   14-methyl-3-hydroxy-hexa-decanoyl-ACP -> 14-methyl-trans-hexa-dec-2-enoyl-ACP + H2O  (cytosol)

54. 14mtpalm2eACP[c][e]:nad[c]P+ oxidoreductase (A-specific), EC 1.3.1.10
   14-methyl-trans-hexa-dec-2-enoyl-ACP + H+ + NADPH -> 14-methyl-hexa-decanoyl-ACP + NADP+  (cytosol)

55. 4-methyl-pentanoyl-ACPmalonyl-[acyl-carrier-protein] C-acyltransferase (decarboxylating), EC 2.3.1.41
   4-methyl-pentanoyl-ACP + H+ + Malonyl-[acyl-carrier protein] -> 6-methyl-3-oxo-heptanoyl-ACP + acyl carrier protein + CO2  (cytosol)
   Genes: ERR1022310.contigs.RAST.CDS.725 and ERR1022310.contigs.RAST.CDS.730

56. 6-methyl-3-oxo-heptanoyl-ACPNADP+ oxidoreductase, EC 1.1.1.100
   6-methyl-3-oxo-heptanoyl-ACP + H+ + NADPH <-> 6-methyl-3-hydroxy-heptanoyl-ACP + NADP+  (cytosol)
   Genes: ERR1022310.contigs.RAST.CDS.487 or ERR1022310.contigs.RAST.CDS.1012 or ERR1022310.contigs.RAST.CDS.893 or ERR1022310.contigs.RAST.CDS.1315 or ERR1022310.contigs.RAST.CDS.2013 or ERR1022310.contigs.RAST.CDS.1727 or ERR1022310.contigs.RAST.CDS.729

57. 6-methyl-heptanoyl-ACPmalonyl-[acyl-carrier-protein] C-acyltransferase (decarboxylating), EC 2.3.1.41
   6-methyl-heptanoyl-ACP + H+ + Malonyl-[acyl-carrier protein] -> 8-methyl-3-oxo-nonanoyl-ACP + acyl carrier protein + CO2  (cytosol)
   Genes: ERR1022310.contigs.RAST.CDS.725 and ERR1022310.contigs.RAST.CDS.730

58. 8-methyl-3-oxo-nonanoyl-ACPNADP+ oxidoreductase, EC 1.1.1.100
   8-methyl-3-oxo-nonanoyl-ACP + H+ + NADPH <-> 8-methyl-3-hydroxy-nonanoyl-ACP + NADP+  (cytosol)
   Genes: ERR1022310.contigs.RAST.CDS.729 or ERR1022310.contigs.RAST.CDS.2013 or ERR1022310.contigs.RAST.CDS.1727 or ERR1022310.contigs.RAST.CDS.1315 or ERR1022310.contigs.RAST.CDS.893 or ERR1022310.contigs.RAST.CDS.1012 or ERR1022310.contigs.RAST.CDS.487

59. 8-methyl-nonanoyl-ACPmalonyl-[acyl-carrier-protein] C-acyltransferase (decarboxylating), EC 2.3.1.41
   8-methyl-nonanoyl-ACP + H+ + Malonyl-[acyl-carrier protein] -> 10-methyl-3-oxo-undecanoyl-ACP + acyl carrier protein + CO2  (cytosol)
   Genes: ERR1022310.contigs.RAST.CDS.725 and ERR1022310.contigs.RAST.CDS.730

60. 10-methyl-3-oxo-undecanoyl-ACPNADP+ oxidoreductase, EC 1.1.1.100
   10-methyl-3-oxo-undecanoyl-ACP + H+ + NADPH <-> 10-methyl-3-hydroxy-undecanoyl-ACP + NADP+  (cytosol)
   Genes: ERR1022310.contigs.RAST.CDS.487 or ERR1022310.contigs.RAST.CDS.1012 or ERR1022310.contigs.RAST.CDS.893 or ERR1022310.contigs.RAST.CDS.729 or ERR1022310.contigs.RAST.CDS.1315 or ERR1022310.contigs.RAST.CDS.2013 or ERR1022310.contigs.RAST.CDS.1727

61. beta-ketoacyl-ACP synthase, EC 2.3.1.41
   Acetyl-ACP + H+ + Malonyl-[acyl-carrier protein] -> acyl carrier protein + Acetoacetyl-ACP + CO2  (cytosol)
   Genes: ERR1022310.contigs.RAST.CDS.730 and ERR1022310.contigs.RAST.CDS.725

62. 3-oxoacyl-[acyl-carrier-protein] reductase (n-C4:0), EC 1.1.1.100
   Acetoacetyl-ACP + H+ + NADPH <-> (3R)-3-Hydroxyacyl-[acyl-carrier protein] + NADP+  (cytosol)
   Genes: ERR1022310.contigs.RAST.CDS.2013 or ERR1022310.contigs.RAST.CDS.1727 or ERR1022310.contigs.RAST.CDS.1315 or ERR1022310.contigs.RAST.CDS.729 or ERR1022310.contigs.RAST.CDS.893 or ERR1022310.contigs.RAST.CDS.1012 or ERR1022310.contigs.RAST.CDS.487

63. 3-hydroxyacyl-[acyl-carrier-protein] dehydratase (n-C4:0), EC 4.2.1.59
   (3R)-3-Hydroxyacyl-[acyl-carrier protein] -> But-2-enoyl-[acyl-carrier protein] + H2O  (cytosol)

64. enoyl-[acyl-carrier-protein] reductase (NADH) (n-C4:0), EC 1.3.1.9
   But-2-enoyl-[acyl-carrier protein] + H+ + NADH -> Butyryl-ACP (n-C4:0ACP) + NAD+  (cytosol)

65. 3-oxoacyl-[acyl-carrier-protein] synthase (n-C6:0), EC 2.3.1.41
   Butyryl-ACP (n-C4:0ACP) + H+ + Malonyl-[acyl-carrier protein] -> 3-Oxohexanoyl-[acyl-carrier protein] + acyl carrier protein + CO2  (cytosol)
   Genes: ERR1022310.contigs.RAST.CDS.725 and ERR1022310.contigs.RAST.CDS.730

66. 3-oxoacyl-[acyl-carrier-protein] reductase (n-C6:0), EC 1.1.1.100
   3-Oxohexanoyl-[acyl-carrier protein] + H+ + NADPH <-> (R)-3-Hydroxyhexanoyl-[acyl-carrier protein] + NADP+  (cytosol)
   Genes: ERR1022310.contigs.RAST.CDS.487 or ERR1022310.contigs.RAST.CDS.1012 or ERR1022310.contigs.RAST.CDS.893 or ERR1022310.contigs.RAST.CDS.1315 or ERR1022310.contigs.RAST.CDS.1727 or ERR1022310.contigs.RAST.CDS.2013 or ERR1022310.contigs.RAST.CDS.729

67. 3-hydroxyacyl-[acyl-carrier-protein] dehydratase (n-C6:0), EC 4.2.1.59
   (R)-3-Hydroxyhexanoyl-[acyl-carrier protein] -> H2O + trans-Hex-2-enoyl-[acyl-carrier protein]  (cytosol)

68. enoyl-[acyl-carrier-protein] reductase (NADH) (n-C6:0), EC 1.3.1.9
   H+ + NADH + trans-Hex-2-enoyl-[acyl-carrier protein] -> Hexanoyl-ACP (n-C6:0ACP) + NAD+  (cytosol)

69. 3-oxoacyl-[acyl-carrier-protein] synthase (n-C8:0), EC 2.3.1.41
   H+ + Hexanoyl-ACP (n-C6:0ACP) + Malonyl-[acyl-carrier protein] -> 3-Oxooctanoyl-[acyl-carrier protein] + acyl carrier protein + CO2  (cytosol)
   Genes: ERR1022310.contigs.RAST.CDS.730 and ERR1022310.contigs.RAST.CDS.725

70. 3-oxoacyl-[acyl-carrier-protein] reductase (n-C8:0), EC 1.1.1.100
   3-Oxooctanoyl-[acyl-carrier protein] + H+ + NADPH <-> (R)-3-Hydroxyoctanoyl-[acyl-carrier protein] + NADP+  (cytosol)
   Genes: ERR1022310.contigs.RAST.CDS.1012 or ERR1022310.contigs.RAST.CDS.893 or ERR1022310.contigs.RAST.CDS.487 or ERR1022310.contigs.RAST.CDS.1727 or ERR1022310.contigs.RAST.CDS.2013 or ERR1022310.contigs.RAST.CDS.1315 or ERR1022310.contigs.RAST.CDS.729

71. 3-hydroxyacyl-[acyl-carrier-protein] dehydratase (n-C8:0), EC 4.2.1.59
   (R)-3-Hydroxyoctanoyl-[acyl-carrier protein] -> H2O + trans-Oct-2-enoyl-[acyl-carrier protein]  (cytosol)

72. enoyl-[acyl-carrier-protein] reductase (NADH) (n-C8:0), EC 1.3.1.9
   H+ + NADH + trans-Oct-2-enoyl-[acyl-carrier protein] -> NAD+ + Octanoyl-ACP (n-C8:0ACP)  (cytosol)

73. 3-oxoacyl-[acyl-carrier-protein] synthase (n-C10:0), EC 2.3.1.41
   H+ + Malonyl-[acyl-carrier protein] + Octanoyl-ACP (n-C8:0ACP) -> 3-Oxodecanoyl-[acyl-carrier protein] + acyl carrier protein + CO2  (cytosol)
   Genes: ERR1022310.contigs.RAST.CDS.730 and ERR1022310.contigs.RAST.CDS.725

74. 3-oxoacyl-[acyl-carrier-protein] reductase (n-C10:0), EC 1.1.1.100
   3-Oxodecanoyl-[acyl-carrier protein] + H+ + NADPH <-> (R)-3-Hydroxydecanoyl-[acyl-carrier protein] + NADP+  (cytosol)
   Genes: ERR1022310.contigs.RAST.CDS.487 or ERR1022310.contigs.RAST.CDS.893 or ERR1022310.contigs.RAST.CDS.1012 or ERR1022310.contigs.RAST.CDS.729 or ERR1022310.contigs.RAST.CDS.1315 or ERR1022310.contigs.RAST.CDS.1727 or ERR1022310.contigs.RAST.CDS.2013

75. 3-hydroxyacyl-[acyl-carrier-protein] dehydratase (n-C10:0), EC 4.2.1.59
   (R)-3-Hydroxydecanoyl-[acyl-carrier protein] -> H2O + trans-Dec-2-enoyl-[acyl-carrier protein]  (cytosol)

76. enoyl-[acyl-carrier-protein] reductase (NADH) (n-C10:0), EC 1.3.1.9
   H+ + NADH + trans-Dec-2-enoyl-[acyl-carrier protein] -> Decanoyl-ACP (n-C10:0ACP) + NAD+  (cytosol)

77. 3-oxoacyl-[acyl-carrier-protein] synthase (n-C12:0), EC 2.3.1.41
   Decanoyl-ACP (n-C10:0ACP) + H+ + Malonyl-[acyl-carrier protein] -> 3-Oxododecanoyl-[acyl-carrier protein] + acyl carrier protein + CO2  (cytosol)
   Genes: ERR1022310.contigs.RAST.CDS.725 and ERR1022310.contigs.RAST.CDS.730

78. 3-oxoacyl-[acyl-carrier-protein] reductase (n-C12:0), EC 1.1.1.100
   3-Oxododecanoyl-[acyl-carrier protein] + H+ + NADPH <-> (R)-3-Hydroxydodecanoyl-[acyl-carrier protein] + NADP+  (cytosol)
   Genes: ERR1022310.contigs.RAST.CDS.893 or ERR1022310.contigs.RAST.CDS.1012 or ERR1022310.contigs.RAST.CDS.487 or ERR1022310.contigs.RAST.CDS.2013 or ERR1022310.contigs.RAST.CDS.1727 or ERR1022310.contigs.RAST.CDS.1315 or ERR1022310.contigs.RAST.CDS.729

79. 3-hydroxyacyl-[acyl-carrier-protein] dehydratase (n-C12:0), EC 4.2.1.59
   (R)-3-Hydroxydodecanoyl-[acyl-carrier protein] -> H2O + trans-Dodec-2-enoyl-[acyl-carrier protein]  (cytosol)

80. enoyl-[acyl-carrier-protein] reductase (NADH) (n-C12:0), EC 1.3.1.9
   H+ + NADH + trans-Dodec-2-enoyl-[acyl-carrier protein] -> Dodecanoyl-ACP (n-C12:0ACP) + NAD+  (cytosol)

81. 3-oxoacyl-[acyl-carrier-protein] synthase (n-C14:0), EC 2.3.1.41
   Dodecanoyl-ACP (n-C12:0ACP) + H+ + Malonyl-[acyl-carrier protein] -> 3-Oxotetradecanoyl-[acyl-carrier protein] + acyl carrier protein + CO2  (cytosol)
   Genes: ERR1022310.contigs.RAST.CDS.730 and ERR1022310.contigs.RAST.CDS.725

82. 3-oxoacyl-[acyl-carrier-protein] reductase (n-C14:0), EC 1.1.1.100
   3-Oxotetradecanoyl-[acyl-carrier protein] + H+ + NADPH <-> (R)-3-Hydroxytetradecanoyl-[acyl-carrier protein] + NADP+  (cytosol)
   Genes: ERR1022310.contigs.RAST.CDS.1012 or ERR1022310.contigs.RAST.CDS.893 or ERR1022310.contigs.RAST.CDS.487 or ERR1022310.contigs.RAST.CDS.1727 or ERR1022310.contigs.RAST.CDS.2013 or ERR1022310.contigs.RAST.CDS.1315 or ERR1022310.contigs.RAST.CDS.729

83. 3-hydroxyacyl-[acyl-carrier-protein] dehydratase (n-C14:0), EC 4.2.1.59
   (R)-3-Hydroxytetradecanoyl-[acyl-carrier protein] -> H2O + trans-Tetradec-2-enoyl-[acyl-carrier protein]  (cytosol)

84. enoyl-[acyl-carrier-protein] reductase (NADH) (n-C14:0), EC 1.3.1.9
   H+ + NADH + trans-Tetradec-2-enoyl-[acyl-carrier protein] -> Myristoyl-ACP (n-C14:0ACP) + NAD+  (cytosol)

85. 3-oxoacyl-[acyl-carrier-protein] synthase (n-C16:0), EC 2.3.1.41
   H+ + Malonyl-[acyl-carrier protein] + Myristoyl-ACP (n-C14:0ACP) -> 3-Oxohexadecanoyl-[acyl-carrier protein] + acyl carrier protein + CO2  (cytosol)
   Genes: ERR1022310.contigs.RAST.CDS.730 and ERR1022310.contigs.RAST.CDS.725

86. 3-oxoacyl-[acyl-carrier-protein] reductase (n-C16:0), EC 1.1.1.100
   3-Oxohexadecanoyl-[acyl-carrier protein] + H+ + NADPH <-> R-3-hydroxypalmitoyl-[acyl-carrier protein] + NADP+  (cytosol)
   Genes: ERR1022310.contigs.RAST.CDS.1315 or ERR1022310.contigs.RAST.CDS.2013 or ERR1022310.contigs.RAST.CDS.1727 or ERR1022310.contigs.RAST.CDS.729 or ERR1022310.contigs.RAST.CDS.487 or ERR1022310.contigs.RAST.CDS.893 or ERR1022310.contigs.RAST.CDS.1012

87. 3-hydroxyacyl-[acyl-carrier-protein] dehydratase (n-C16:0), EC 4.2.1.59
   R-3-hydroxypalmitoyl-[acyl-carrier protein] -> H2O + trans-Hexadec-2-enoyl-[acyl-carrier protein]  (cytosol)

88. enoyl-[acyl-carrier-protein] reductase (NADH) (n-C16:0), EC 1.3.1.9
   H+ + NADH + trans-Hexadec-2-enoyl-[acyl-carrier protein] -> NAD+ + Palmitoyl-ACP (n-C16:0ACP)  (cytosol)

89. 3-oxoacyl-[acyl-carrier-protein] synthase (n-C18:0), EC 2.3.1.41
   H+ + Malonyl-[acyl-carrier protein] + Palmitoyl-ACP (n-C16:0ACP) -> 3-Oxooctadecanoyl-[acyl-carrier protein] + acyl carrier protein + CO2  (cytosol)
   Genes: ERR1022310.contigs.RAST.CDS.725 and ERR1022310.contigs.RAST.CDS.730

90. 3-oxoacyl-[acyl-carrier-protein] reductase (n-C18:0), EC 1.1.1.100
   3-Oxooctadecanoyl-[acyl-carrier protein] + H+ + NADPH <-> (R)-3-Hydroxyoctadecanoyl-[acyl-carrier protein] + NADP+  (cytosol)
   Genes: ERR1022310.contigs.RAST.CDS.487 or ERR1022310.contigs.RAST.CDS.1012 or ERR1022310.contigs.RAST.CDS.893 or ERR1022310.contigs.RAST.CDS.1315 or ERR1022310.contigs.RAST.CDS.1727 or ERR1022310.contigs.RAST.CDS.2013 or ERR1022310.contigs.RAST.CDS.729

91. 3-hydroxyacyl-[acyl-carrier-protein] dehydratase (n-C18:0), EC 4.2.1.59
   (R)-3-Hydroxyoctadecanoyl-[acyl-carrier protein] -> H2O + trans-octadec-2-enoyl-[acyl-carrier protein]  (cytosol)

92. enoyl-[acyl-carrier-protein] reductase (NADH) (n-C18:0), EC 1.3.1.9
   H+ + NADH + trans-octadec-2-enoyl-[acyl-carrier protein] -> NAD+ + Octadecanoyl-ACP (n-C18:0ACP)  (cytosol)

Genes: ERR1022310.contigs.RAST.CDS.487, ERR1022310.contigs.RAST.CDS.893, ERR1022310.contigs.RAST.CDS.1012, ERR1022310.contigs.RAST.CDS.729, ERR1022310.contigs.RAST.CDS.1315, ERR1022310.contigs.RAST.CDS.1727, ERR1022310.contigs.RAST.CDS.2013, ERR1022310.contigs.RAST.CDS.730, ERR1022310.contigs.RAST.CDS.725